Gut microbiome atlas model msp_0385: Streptomycin biosynthesis
Organism: [Ruminococcaceae] bacterium D16 / Clostridiales bacterium Choco116 (metagenomic species pangenome msp_0385)
6 reactions.
The model file names no subsystems; reactions are grouped by the subsystem or pathway that their identifiers have in BiGG, VMH, KEGG or MetaCyc, so a group may be only a fragment of its pathway.

1. ATP:D-glucose 6-phosphotransferase, EC 2.7.1.1, 2.7.1.2
   ATP + D-Glucose → ADP + D-glucose-6-phosphate  (cytosol)

2. myo-Inositol:NAD+ 2-oxidoreductase, EC 1.1.1.18
   NADH + H+ + 2-Inosose → NAD + L-Inositol  (cytosol)

3. 1D-myo-Inositol 3-phosphate phosphahydrolase, EC 3.1.3.25
   H2O + Inositol 3-phosphate → Phosphate + H+ + L-Inositol  (cytosol)

4. dTTP:alpha-D-glucose-1-phosphate thymidylyltransferase, EC 2.7.7.24, 2.7.7.33
   Glucose-1-phosphate + TTP ⇌ PPi + dTDPglucose  (cytosol)

5. dTDPglucose 4,6-hydro-lyase, EC 4.2.1.46
   dTDPglucose → H2O + dTDP-4-oxo-6-deoxy-D-glucose  (cytosol)

6. dTDP-6-deoxy-L-mannose:NADP+ 4-oxidoreductase, EC 1.1.1.133
   NADPH + H+ + dTDP-4-oxo-L-rhamnose → NADP + dTDP-rhamnose  (cytosol)